One subsystem of 54007.0 (lanl/friendlyNets), a genome-scale metabolic model of Anaerococcus octavius: 11 reactions and 8 genes.
The model file names no subsystems; reactions are grouped by the subsystem or pathway that their identifiers have in BiGG, VMH, KEGG or MetaCyc, so a group may be only a fragment of its pathway.

1. glycine oxidase, EC 1.4.3.19
   O2 + Glycine → H2O2 + Iminoglycine  (cytosol)

2. 2-methyl-4-amino-5-hydroxymethylpyrimidine-diphosphate:4-methyl-5-(2-phosphoethyl)-thiazole 2-methyl-4-aminopyridine-5-methenyltransferase, EC 2.5.1.3
   4-Methyl-5--2-phosphoethyl-thiazole + 4-Amino-2-methyl-5-diphosphomethylpyrimidine → Thiamine phosphate + PPi  (cytosol)
   Genes: WP_101539791.1 or WP_101540941.1

3. thiamin monophosphate phosphohydrolase, EC 3.1.3.-, 3.1.3.100, 3.1.3.2
   H2O + Thiamine phosphate → Phosphate + Thiamin  (cytosol)

4. ATP:thiamine diphosphotransferase, EC 2.7.6.2
   Thiamin + ATP → TPP + AMP + H+  (cytosol)
   Genes: WP_101540260.1

5. Thiamin hydrolase, EC 3.5.99.2
   H2O + Thiamin → 4-Methyl-5--2-hydroxyethyl-thiazole + H+ + Toxopyrimidine  (cytosol)
   Genes: WP_101540141.1

6. ATP:4-amino-5-hydroxymethyl-2-methylpyrimidine 5-phosphotransferase, EC 2.7.1.49
   Toxopyrimidine + ATP → 4-Amino-5-phosphomethyl-2-methylpyrimidine + ADP + H+  (cytosol)
   Genes: WP_101539808.1

7. ATP:4-amino-2-methyl-5-phosphomethylpyrimidine phosphotransferase, EC 2.7.4.7
   ATP + H+ + 4-Amino-5-phosphomethyl-2-methylpyrimidine → ADP + 4-Amino-2-methyl-5-diphosphomethylpyrimidine  (cytosol)
   Genes: WP_101539808.1

8. thiamine-phosphate diphosphorylase, EC 2.5.1.3
   2-(2-Carboxy-4-methylthiazol-5-yl)ethyl phosphate + 2 H+ + 4-Amino-2-methyl-5-diphosphomethylpyrimidine → CO2 + PPi + Thiamine phosphate  (cytosol)
   Genes: WP_101539791.1 or WP_101540941.1

9. thiC (gene name), EC 4.1.99.17
   S-Adenosyl-L-methionine + AIR ⇌ CO + 5'-Deoxyadenosine + Formate + L-Methionine + H+ + 4-Amino-5-phosphomethyl-2-methylpyrimidine  (cytosol)
   Genes: WP_101540425.1

10. rxn02485
   Toxopyrimidine → AIR  (cytosol)

11. ATP:4-methyl-5-(2-hydroxyethyl)-thiazole 2-phosphotransferase, EC 2.7.1.50
   ATP + 4-Methyl-5--2-hydroxyethyl-thiazole → ADP + H+ + 4-Methyl-5--2-phosphoethyl-thiazole  (cytosol)
   Genes: WP_101539792.1 or WP_101540942.1

Subsystem: Thiamine metabolism